One subsystem of AGORA2 Lachnospiraceae bacterium 7 1 58FAA, a genome-scale metabolic model of Lachnospiraceae bacterium 7 1 58FAA, version 2.01: 53 reactions and 25 genes.
Reactions are grouped by the subsystem they have in other AGORA2 strains.

1. CDP-glycerol polyglycerophosphate glycerophosphotransferase
   N-Acetyl-beta-D-mannosaminyl-1,4-N-acetyl-D- glucosaminyldiphosphoundecaprenol + 45 CDPglycerol ⇌ 45 CMP + 45 H+ + Prenol-45n teichoic acid  (cytoplasm)

2. D-alanine-polyphosphoribitol ligase
   45 D-alanine + 45 ATP + Prenol-45n teichoic acid → 45 AMP + 45 H2O + 45 Diphosphate + Prenol-45n teichoic acid-alanine substituted  (cytoplasm)

3. Teichoic acid D-alanine substituted export
   Peptidoglycan polymer (n-1 subunits) + Prenol-45n teichoic acid-alanine substituted ⇌ glycerol teichoic acid (n=45), linked, D-ala substituted + Undecaprenyl phosphate  (cytoplasm)
   Genes: HMPREF0995_RS02835 and unknown gene

4. UDP-N-acetylglucosamine:undecaprenylphosphate N-acetylglucosamine -1-phosphate transferase, EC 2.7.8.33
   UDP-N-acetyl-alpha-D-glucosamine(2-) + Undecaprenyl phosphate → UMP + Undecaprenyl diphospho N-acetyl-glucosamine  (cytoplasm)
   Genes: HMPREF0995_RS00660

5. Minor teichoic acid synthesis (n=30)
   H2O + 30 UDP-N-acetyl-D-galactosamine(2-) + 30 UDPglucose ⇌ minor teichoic acid (acetylgalactosamine glucose phosphate, n=30) + 30 UDP + 30 UMP  (cytoplasm)

6. phospho-N-acetylmuramoyl-pentapeptide-transferase (gamma-glutamate), EC 2.7.8.13
   UDP-N-acetylmuramoyl-L-alanyl-gamma-D-glutamyl-L-lysyl-D-alanyl-D-alanine + Undecaprenyl phosphate → Undecaprenyl-diphospho-N-acetylmuramoyl-L-alanyl-gamma-D-glutamyl-L-lysyl-D-alanyl-D-alanine + UMP  (cytoplasm)
   Genes: HMPREF0995_RS05735

7. UDP-N-acetylglucosamine-N-acetylmuramyl-(pentapeptide)pyrophosphoryl-undecaprenol N-acetylglucosamine transferase, EC 2.4.1.227
   Undecaprenyl-diphospho-N-acetylmuramoyl-L-alanyl-gamma-D-glutamyl-L-lysyl-D-alanyl-D-alanine + UDP-N-acetyl-alpha-D-glucosamine(2-) → H+ + Undecaprenyl-diphospho-N-acetylmuramoyl-(N-acetylglucosamine)-L-alanyl-gamma-D-glutamyl-L-lysyl-D-alanyl-D-alanine + UDP  (cytoplasm)
   Genes: HMPREF0995_RS05745

8. glutamine synthetase (uaaGgla), EC 6.3.1.2
   ATP + Ammonium + Undecaprenyl-diphospho-N-acetylmuramoyl-(N-acetylglucosamine)-L-alanyl-gamma-D-glutamyl-L-lysyl-D-alanyl-D-alanine → ADP + H+ + phosphate + Undecaprenyl-diphospho-N-acetylmuramoyl-(N-acetylglucosamine)-L-alanyl-D-isoglutaminyl-L-lysyl-D-alanyl-D-alanine  (cytoplasm)
   Genes: HMPREF0995_RS17120 or HMPREF0995_RS17335

9. phospho-N-acetylmuramoyl-pentapeptide-transferase (meso-2,6-diaminopimelate), EC 2.7.8.13
   Undecaprenyl phosphate + UDP-N-acetylmuramoyl-L-alanyl-D-glutamyl-meso-2,6-diaminopimeloyl-D-alanyl-D-alanine → Undecaprenyl-diphospho-N-acetylmuramoyl-L-alanyl-D-glutamyl-meso-2,6-diaminopimeloyl-D-alanyl-D-alanine + UMP  (cytoplasm)
   Genes: HMPREF0995_RS05735

10. UDP-N-acetylglucosamine-N-acetylmuramyl-(pentapeptide)pyrophosphoryl-undecaprenol N-acetylglucosamine transferase, EC 2.4.1.227
   UDP-N-acetyl-alpha-D-glucosamine(2-) + Undecaprenyl-diphospho-N-acetylmuramoyl-L-alanyl-D-glutamyl-meso-2,6-diaminopimeloyl-D-alanyl-D-alanine → H+ + Undecaprenyl-diphospho-N-acetylmuramoyl-(N-acetylglucosamine)-L-ala-D-glu-meso-2,6-diaminopimeloyl-D-ala-D-ala + UDP  (cytoplasm)
   Genes: HMPREF0995_RS05745

11. glutamine synthetase (uaagmda), EC 6.3.1.2
   ATP + Ammonium + Undecaprenyl-diphospho-N-acetylmuramoyl-(N-acetylglucosamine)-L-ala-D-glu-meso-2,6-diaminopimeloyl-D-ala-D-ala → ADP + H+ + phosphate + Undecaprenyl-diphospho-N-acetylmuramoyl-(N-acetylglucosamine)-L-alanyl-D-glutaminyl-meso-2,6-diaminopimeloyl-D-alanyl-D-alanine  (cytoplasm)
   Genes: HMPREF0995_RS17120 or HMPREF0995_RS17335

12. Peptidoglycan subunit synthesis
   Peptidoglycan polymer (n-1 subunits) + H+ + Undecaprenyl-diphospho-N-acetylmuramoyl-(N-acetylglucosamine)-L-ala-D-glu-meso-2,6-diaminopimeloyl-D-ala-D-ala → Peptidoglycan polymer (n subunits) + CO2 + Undecaprenyl diphosphate  (cytoplasm)
   Genes: HMPREF0995_RS18885

13. undecaprenyl-diphosphatase, EC 3.6.1.27
   H2O + Undecaprenyl diphosphate → H+ + phosphate + Undecaprenyl phosphate  (cytoplasm)

14. Teichoic acid glucose substituted export
   Peptidoglycan polymer (n-1 subunits) + Prenol-45n teichoic acid-glucose substituted ⇌ glycerol teichoic acid (n=45), linked, glucose substituted + Undecaprenyl phosphate  (cytoplasm)
   Genes: unknown gene and HMPREF0995_RS02835

15. Teichoic acid unsubstituted export
   Peptidoglycan polymer (n-1 subunits) + Prenol-45n teichoic acid ⇌ glycerol teichoic acid (n=45), linked, unsubstituted + Undecaprenyl phosphate  (cytoplasm)
   Genes: unknown gene and HMPREF0995_RS02835

16. Polyglycerol-phosphate alpha-glucosyltransferase
   Prenol-45n teichoic acid + 45 UDPglucose ⇌ 45 H+ + Prenol-45n teichoic acid-glucose substituted + 45 UDP  (cytoplasm)

17. Ethanolamine ammonia-lyase, EC 4.3.1.7
   Ethanolamine → Acetaldehyde + Ammonium  (cytoplasm)
   Genes: HMPREF0995_RS10315 or HMPREF0995_RS15710 or HMPREF0995_RS13500 or HMPREF0995_RS10325 or HMPREF0995_RS15705 or HMPREF0995_RS13495 or HMPREF0995_RS10320

18. glucosamine-1-phosphate N-acetyltransferase, EC 2.3.1.157
   Acetyl-CoA + D-Glucosamine 1-phosphate → N-Acetyl-D-glucosamine 1-phosphate + CoA + H+  (cytoplasm)
   Genes: (HMPREF0995_RS14810 or HMPREF0995_RS22225) and (HMPREF0995_RS22225 or HMPREF0995_RS14810)

19. glutamine synthetase (uaaAgld), EC 6.3.1.2
   ATP + Ammonium + Undecaprenyl-diphospho-N-acetylmuramoyl-(N-acetylglucosamine)-L-alanyl-D-glutamyl-L-lysyl-D-alanyl-D-alanine → ADP + H+ + phosphate + Undecaprenyl-diphospho-N-acetylmuramoyl-(N-acetylglucosamine)-L-alanyl-D-glutaminyl-L-lysyl-D-alanyl-D-alanine  (cytoplasm)
   Genes: HMPREF0995_RS17120 or HMPREF0995_RS17335

20. Hexadecanoyl(palmitoyl)-glycerol-3-phosphate O-acyltransferase
   Glycerol 3-phosphate + fa6coa,Iso-C16:0 CoA Isohexadecanoyl-CoA ⇌ 1-hexadecanoyl-sn-glycerol 3-phosphate + CoA  (cytoplasm)
   Genes: unknown gene and HMPREF0995_RS00895

21. isoheptadecanoyl-UDP-glucosyltransferase (monoglucosyl)
   1,2-Diisoheptadecanoyl-sn-glycerol + UDPglucose ⇌ H+ + Monoglucosyl-1,2 diisoheptadecanoylglycerol + UDP  (cytoplasm)
   Genes: HMPREF0995_RS20135

22. isoheptadecanoyl-UDP-glucosyltransferase (diglucosyl)
   Monoglucosyl-1,2 diisoheptadecanoylglycerol + UDPglucose ⇌ Diglucosyl-1,2 diisoheptadecanoylglycerol + H+ + UDP  (cytoplasm)
   Genes: HMPREF0995_RS20135

23. isopentadecanoyl-UDP-glucosyltransferase (monoglucosyl)
   1,2-Diisopentadecanoyl-sn-glycerol + UDPglucose ⇌ H+ + Monoglucosyl-1,2 diisopentadecanoylglycerol + UDP  (cytoplasm)
   Genes: HMPREF0995_RS20135

24. isopentadecanoyl-UDP-glucosyltransferase (diglucosyl)
   Monoglucosyl-1,2 diisopentadecanoylglycerol + UDPglucose ⇌ Diglucosyl-1,2 diisopentadecanoylglycerol + H+ + UDP  (cytoplasm)
   Genes: HMPREF0995_RS20135

25. isotetradecanoyl-UDP-glucosyltransferase (monoglucosyl)
   1,2-Diisotetradecanoyl-sn-glycerol + UDPglucose ⇌ H+ + Monoglucosyl-1,2 diisotetradecanoylglycerol + UDP  (cytoplasm)
   Genes: HMPREF0995_RS20135

26. isotetradecanoyl-UDP-glucosyltransferase (diglucosyl)
   Monoglucosyl-1,2 diisotetradecanoylglycerol + UDPglucose ⇌ Diglucosyl-1,2 diisotetradecanoylglycerol + H+ + UDP  (cytoplasm)
   Genes: HMPREF0995_RS20135

27. isohexadecanoyl-UDP-glucosyltransferase (monoglucosyl)
   1,2-Diisohexadecanoyl-sn-glycerol + UDPglucose ⇌ H+ + Monoglucosyl-1,2 diisohexadecanoylglycerol + UDP  (cytoplasm)
   Genes: HMPREF0995_RS20135

28. isohexadecanoyl-UDP-glucosyltransferase (diglucosyl)
   Monoglucosyl-1,2 diisohexadecanoylglycerol + UDPglucose ⇌ Diglucosyl-1,2 diisohexadecanoylglycerol + H+ + UDP  (cytoplasm)
   Genes: HMPREF0995_RS20135

29. Myristoyl-UDP-glucosyltransferase monoglucosyl
   1,2-Diacyl-sn-glycerol (ditetradecanoyl, n-C14:0) + UDPglucose ⇌ H+ + Monoglucosyl-1,2 dimyristoylglycerol + UDP  (cytoplasm)
   Genes: HMPREF0995_RS20135

30. Myristoyl-UDP-glucosyltransferase diglucosyl
   Monoglucosyl-1,2 dimyristoylglycerol + UDPglucose ⇌ Diglucosyl-1,2 dimyristoylglycerol + H+ + UDP  (cytoplasm)
   Genes: HMPREF0995_RS20135

31. phosphoglucosamine mutase, EC 5.4.2.10
   D-Glucosamine 1-phosphate ⇌ D-Glucosamine 6-phosphate  (cytoplasm)
   Genes: HMPREF0995_RS01435

32. Palmitoyl-UDP-glucosyltransferase monoglucosyl
   1,2-Diacyl-sn-glycerol (dihexadecanoyl, n-C16:0) + UDPglucose ⇌ H+ + Monoglucosyl-1,2 dipalmitoylglycerol + UDP  (cytoplasm)
   Genes: HMPREF0995_RS20135

33. Palmitoyl-UDP-glucosyltransferase diglucosyl
   Monoglucosyl-1,2 dipalmitoylglycerol + UDPglucose ⇌ Diglucosyl-1,2 dipalmitoylglycerol + H+ + UDP  (cytoplasm)
   Genes: HMPREF0995_RS20135

34. Stearoyl-glycerol-3-phosphate O-acyltransferase
   Glycerol 3-phosphate + Stearoyl-CoA (n-C18:0CoA) → 1-octadecanoyl-sn-glycerol 3-phosphate + CoA  (cytoplasm)
   Genes: HMPREF0995_RS00895 and unknown gene

35. Stearoyl-UDP-glucosyltransferase monoglucosyl
   1,2-Diacyl-sn-glycerol (dioctadecanoyl, n-C18:0) + UDPglucose → H+ + Monoglucosyl-1,2 distearoylglycerol + UDP  (cytoplasm)
   Genes: HMPREF0995_RS20135

36. Stearoyl-UDP-glucosyltransferase diglucosyl
   Monoglucosyl-1,2 distearoylglycerol + UDPglucose → Diglucosyl-1,2 distearoylglycerol + H+ + UDP  (cytoplasm)
   Genes: HMPREF0995_RS20135

37. Tetradecanoyl-CoA(myristoyl)-glycerol-3-phosphate O-acyltransferase
   Glycerol 3-phosphate + Tetradecanoyl-CoA (n-C14:0CoA) ⇌ 1-tetradecanoyl-sn-glycerol 3-phosphate + CoA  (cytoplasm)
   Genes: HMPREF0995_RS00895 and unknown gene

38. myristoyl-lipoteichoic acid synthesis (n=24), linked, N-acetylglucosamine substituted, EC 2.7.8.-
   Myristoyllipoteichoic acid (n=24), linked, unsubstituted + 24 UDP-N-acetyl-alpha-D-glucosamine(2-) ⇌ 24 H+ + Myristoyllipoteichoic acid (n=24), linked, N-acetyl-D-glucosamine + 24 UDP  (cytoplasm)
   Genes: HMPREF0995_RS00660

39. palmitoyl-lipoteichoic acid synthesis (n=24), linked, N-acetylglucosamine substituted, EC 2.7.8.-
   Palmitoyllipoteichoic acid (n=24), linked, unsubstituted + 24 UDP-N-acetyl-alpha-D-glucosamine(2-) ⇌ 24 H+ + Palmitoyllipoteichoic acid (n=24), linked, N-acetyl-D-glucosamine + 24 UDP  (cytoplasm)
   Genes: HMPREF0995_RS00660

40. stearoyl-lipoteichoic acid synthesis (n=24), linked, N-acetylglucosamine substituted, EC 2.7.8.-
   Stearoyllipoteichoic acid (n=24), linked, unsubstituted + 24 UDP-N-acetyl-alpha-D-glucosamine(2-) ⇌ 24 H+ + Stearoyllipoteichoic acid (n=24), linked, N-acetyl-D-glucosamine + 24 UDP  (cytoplasm)
   Genes: HMPREF0995_RS00660

41. anteisopentadecanoyl-lipoteichoic acid synthesis (n=24), linked, N-acetylglucosamine substituted, EC 2.7.8.-
   Anteisopentadecanoyllipoteichoic acid (n=24), linked, unsubstituted + 24 UDP-N-acetyl-alpha-D-glucosamine(2-) ⇌ Anteisopentadecanoyllipoteichoic acid (n=24), linked, N-acetyl-D-glucosamine + 24 H+ + 24 UDP  (cytoplasm)
   Genes: HMPREF0995_RS00660

42. anteisoheptadecanoyl-lipoteichoic acid synthesis (n=24), linked, N-acetylglucosamine substituted, EC 2.7.8.-
   Anteisoheptadecanoyllipoteichoic acid (n=24), linked, unsubstituted + 24 UDP-N-acetyl-alpha-D-glucosamine(2-) ⇌ Anteisoheptadecanoyllipoteichoic acid (n=24), linked, N-acetyl-D-glucosamine + 24 H+ + 24 UDP  (cytoplasm)
   Genes: HMPREF0995_RS00660

43. isotetradecanoyl-lipoteichoic acid synthesis (n=24), linked, N-acetylglucosamine substituted, EC 2.7.8.-
   Isotetradecanoyllipoteichoic acid (n=24), linked, unsubstituted + 24 UDP-N-acetyl-alpha-D-glucosamine(2-) ⇌ 24 H+ + Isotetradecanoyllipoteichoic acid (n=24), linked, N-acetyl-D-glucosamine + 24 UDP  (cytoplasm)
   Genes: HMPREF0995_RS00660

44. isopentadecanoyl-lipoteichoic acid synthesis (n=24), linked, N-acetylglucosamine substituted, EC 2.7.8.-
   Isopentadecanoyllipoteichoic acid (n=24), linked, unsubstituted + 24 UDP-N-acetyl-alpha-D-glucosamine(2-) ⇌ 24 H+ + Isopentadecanoyllipoteichoic acid (n=24), linked, N-acetyl-D-glucosamine + 24 UDP  (cytoplasm)
   Genes: HMPREF0995_RS00660

45. isohexadecanoyl-lipoteichoic acid synthesis (n=24), linked, N-acetylglucosamine substituted, EC 2.7.8.-
   Isohexadecanoyllipoteichoic acid (n=24), linked, unsubstituted + 24 UDP-N-acetyl-alpha-D-glucosamine(2-) ⇌ 24 H+ + Isohexadecanoyllipoteichoic acid (n=24), linked, N-acetyl-D-glucosamine + 24 UDP  (cytoplasm)
   Genes: HMPREF0995_RS00660

46. isoheptadecanoyl-lipoteichoic acid synthesis (n=24), linked, N-acetylglucosamine substituted, EC 2.7.8.-
   Isoheptadecanoyllipoteichoic acid (n=24), linked, unsubstituted + 24 UDP-N-acetyl-alpha-D-glucosamine(2-) ⇌ 24 H+ + Isoheptadecanoyllipoteichoic acid (n=24), linked, N-acetyl-D-glucosamine + 24 UDP  (cytoplasm)
   Genes: HMPREF0995_RS00660

47. UDP-N-acetylenolpyruvoylglucosamine reductase, EC 1.1.1.158
   H+ + NADPH + UDP-N-acetyl-3-O-(1-carboxyvinyl)-D-glucosamine → NADP+ + UDP-N-acetylmuramate  (cytoplasm)

48. UDP-N-acetylmuramoyl-L-alanine synthetase, EC 6.3.2.8
   L-alanine + ATP + UDP-N-acetylmuramate → ADP + H+ + phosphate + UDP-N-acetylmuramoyl-L-alanine  (cytoplasm)
   Genes: HMPREF0995_RS05600

49. UDP-N-acetylmuramoyl-L-alanyl-D-glutamate synthetase, EC 6.3.2.9
   ATP + D-Glutamate + UDP-N-acetylmuramoyl-L-alanine → ADP + H+ + phosphate + UDP-N-acetylmuramoyl-L-alanyl-D-glutamate  (cytoplasm)
   Genes: HMPREF0995_RS01475

50. UDP-N-acetylmuramoyl-L-alanyl-D-glutamyl-meso-2,6-diaminopimelate synthetase, EC 6.3.2.13
   meso-2,6-Diaminoheptanedioate + ATP + UDP-N-acetylmuramoyl-L-alanyl-D-glutamate → ADP + H+ + phosphate + UDP-N-acetylmuramoyl-L-alanyl-D-gamma-glutamyl-meso-2,6-diaminopimelate  (cytoplasm)
   Genes: HMPREF0995_RS07830

51. UDP-N-acetylmuramoyl-L-alanyl-D-glutamyl-meso-2,6-diaminopimeloyl-D-alanyl-D-alanine synthetase, EC 6.3.2.15
   D-Alanyl-D-alanine + ATP + UDP-N-acetylmuramoyl-L-alanyl-D-gamma-glutamyl-meso-2,6-diaminopimelate → ADP + H+ + phosphate + UDP-N-acetylmuramoyl-L-alanyl-D-glutamyl-meso-2,6-diaminopimeloyl-D-alanyl-D-alanine  (cytoplasm)

52. Undecaprenyl diphosphate synthase, EC 2.5.1.31
   Farnesyl diphosphate + 8 Isopentenyl diphosphate → 8 Diphosphate + Undecaprenyl diphosphate  (cytoplasm)
   Genes: HMPREF0995_RS02055

53. URFGTT, EC 2.1.1.-
   2-Octaprenyl-6-methoxy-1,4-benzoquinone + S-Adenosyl-L-methionine → 2-Octaprenyl-3-methyl-6-methoxy-1,4-benzoquinone + S-Adenosyl-L-homocysteine + H+  (cytoplasm)
   Genes: HMPREF0995_RS16010 or HMPREF0995_RS07640

Genes: HMPREF0995_RS00660, HMPREF0995_RS10315, HMPREF0995_RS15710, HMPREF0995_RS13500, HMPREF0995_RS10325, HMPREF0995_RS15705, HMPREF0995_RS13495, HMPREF0995_RS10320, HMPREF0995_RS14810, HMPREF0995_RS22225, HMPREF0995_RS17120, HMPREF0995_RS17335, HMPREF0995_RS00895, HMPREF0995_RS20135, HMPREF0995_RS05735, HMPREF0995_RS18885, HMPREF0995_RS01435, HMPREF0995_RS02835, HMPREF0995_RS07830, HMPREF0995_RS05745, HMPREF0995_RS01475, HMPREF0995_RS05600, HMPREF0995_RS02055, HMPREF0995_RS16010, HMPREF0995_RS07640

Subsystem: Cell wall biosynthesis